Pyruvate metabolism in Rhodobacter sphaeroides ATCC 17025
Subsystem of EMBL GEMs Rhodobacter sphaeroides ATCC 17025, a genome-scale metabolic model of Rhodobacter sphaeroides ATCC 17025. It holds 12 reactions and 12 genes.
The model file names no subsystems; reactions are grouped by the subsystem or pathway that their identifiers have in BiGG, VMH, KEGG or MetaCyc, so a group may be only a fragment of its pathway.

1. Acetate kinase (ACKr), EC 2.7.2.15
   Acetate + ATP <-> Acetyl phosphate + ADP  (cytosol)
   Genes: WP_011909640.1

2. Phosphotransacetylase (PTAr), EC 2.3.1.8
   Acetyl-CoA + Phosphate <-> Acetyl phosphate + Coenzyme A  (cytosol)
   Genes: WP_011909641.1

3. Acetyl-CoA synthetase (ACS), EC 6.2.1.1
   Acetate + ATP + Coenzyme A -> Acetyl-CoA + AMP + Diphosphate  (cytosol)
   Genes: WP_011907566.1

4. Acetaldehyde dehydrogenase (acetylating) (ACALD), EC 1.2.1.10
   Acetaldehyde + Coenzyme A + Nicotinamide adenine dinucleotide <-> Acetyl-CoA + H+ + Nicotinamide adenine dinucleotide - reduced  (cytosol)
   Genes: WP_011908237.1

5. Succinyl-CoA:acetate CoA transferase (SUCOAACTr), EC 2.8.3.18
   Acetate + Succinyl-CoA <-> Acetyl-CoA + Succinate  (cytosol)
   Genes: WP_011909144.1

6. Aldose reductase (acetol) (ALR3)
   Acetol + H+ + Nicotinamide adenine dinucleotide phosphate - reduced -> (S)-Propane-1,2-diol + Nicotinamide adenine dinucleotide phosphate  (cytosol)
   Genes: WP_011908237.1

7. D-Lactaldehyde NAD+ oxidoreductase (glutathione-formylating) (LALDO)
   Reduced glutathione + D-Lactaldehyde + Nicotinamide adenine dinucleotide <-> H+ + (R)-S-Lactoylglutathione + Nicotinamide adenine dinucleotide - reduced  (cytosol)
   Genes: WP_011908959.1 or WP_011910576.1

8. D-lactate dehydrogenase (LDH_D), EC 1.1.1.28
   D-Lactate + Nicotinamide adenine dinucleotide <-> H+ + Nicotinamide adenine dinucleotide - reduced + Pyruvate  (cytosol)
   Genes: WP_011909289.1

9. Pyruvate decarboxylase (PYRDC), EC 4.1.1.1
   H+ + Pyruvate -> Acetaldehyde + CO2  (cytosol)
   Genes: WP_011910004.1

10. Alcohol dehydrogenase  reverse rxn  acetaldehyde   ethanol (ALCD2ir), EC 1.1.1.71
   Acetaldehyde + H+ + Nicotinamide adenine dinucleotide - reduced -> Ethanol + Nicotinamide adenine dinucleotide  (cytosol)
   Genes: WP_011908237.1 or WP_011909954.1

11. Alcohol dehydrogenase (ethanol) (ALCD2x), EC 1.1.1.71
   Ethanol + Nicotinamide adenine dinucleotide <-> Acetaldehyde + H+ + Nicotinamide adenine dinucleotide - reduced  (cytosol)
   Genes: WP_011908237.1 or WP_011908634.1 or WP_011908959.1 or WP_011909954.1

12. Oxaloacetate decarboxylase (OAADC), EC 4.1.1.3
   H+ + Oxaloacetate -> CO2 + Pyruvate  (cytosol)
   Genes: WP_011908218.1